model_Cparapsilosis_Clean (Jeong-Ih-Shin/polymicrobial-otitis-gem): Ether lipid metabolism
Organism: an organism or community that the file does not name
7 reactions and 10 genes.

1. 1-Alkyl-sn-glycero-3-phosphate + NADP+ <=> O-Alkylglycerone phosphate + NADPH + H+, EC 1.1.1.101
   C00006_NADP+ + C03968_1-Alkyl-sn-glycero-3-phosphate ⇌ C00005_NADPH + C00080_H+ + C03715_O-Alkylglycerone phosphate  (cytoplasmic)
   Genes: CPAR2_600270 or CPAR2_800330 or CPAR2_101810 or CPAR2_800350 or CPAR2_800120 or CPAR2_800340
   KEGG R04360

2. 1-Alkyl-2-acylglycerol + CDP-choline <=> 1-Radyl-2-acyl-sn-glycero-3-phosphocholine + CMP, EC 2.7.8.2
   C03201_1-Alkyl-2-acylglycerol + C00080_H+ + C00307_CDP-choline ⇌ C05212_1-Radyl-2-acyl-sn-glycero-3-phosphocholine + C00055_CMP  (cytoplasmic)
   Genes: CPAR2_703140
   KEGG R07389

3. O-1-Alk-1-enyl-2-acyl-sn-glycero-3-phosphoethanolamine + CMP <=> 1-Alkenyl-2-acylglycerol + CDP-ethanolamine, EC 2.7.8.1
   C04756_O-1-Alk-1-enyl-2-acyl-sn-glycero-3-phosphoethanolamine + C00055_CMP ⇌ C03454_1-Alkenyl-2-acylglycerol + C00570_CDP-ethanolamine  (cytoplasmic)
   Genes: CPAR2_703140
   KEGG R07384

4. CDP-ethanolamine + 1-Alkyl-2-acylglycerol <=> CMP + 1-Alkyl-2-acylglycerophosphoethanolamine, EC 2.7.8.1
   C03201_1-Alkyl-2-acylglycerol + C00570_CDP-ethanolamine ⇌ C04475_1-Alkyl-2-acylglycerophosphoethanolamine + C00055_CMP  (cytoplasmic)
   Genes: CPAR2_703140
   KEGG R06364

5. 2-Acyl-1-(1-alkenyl)-sn-glycero-3-phosphate + H2O <=> 1-Alkenyl-2-acylglycerol + Orthophosphate
   C15647_2-Acyl-1-(1-alkenyl)-sn-glycero-3-phosphate + C00001 ⇌ C03454_1-Alkenyl-2-acylglycerol + C00009_Orthophosphate  (cytoplasmic)
   KEGG R07383

6. Acyl-CoA + 1-Organyl-2-lyso-sn-glycero-3-phosphocholine <=> CoA + 1-Radyl-2-acyl-sn-glycero-3-phosphocholine, EC 2.3.1.63, 2.3.1.23
   C00040_Acyl-CoA + C04317_1-Organyl-2-lyso-sn-glycero-3-phosphocholine ⇌ C05212_1-Radyl-2-acyl-sn-glycero-3-phosphocholine + C00010_CoA  (cytoplasmic)
   Genes: CPAR2_407040 or CPAR2_406330
   KEGG R03438

7. O-1-Alk-1-enyl-2-acyl-sn-glycero-3-phosphoethanolamine + H2O <=> 2-Acyl-1-(1-alkenyl)-sn-glycero-3-phosphate + Ethanolamine, EC 3.1.4.4
   C04756_O-1-Alk-1-enyl-2-acyl-sn-glycero-3-phosphoethanolamine + C00001 ⇌ C15647_2-Acyl-1-(1-alkenyl)-sn-glycero-3-phosphate + C00189_Ethanolamine  (cytoplasmic)
   Genes: CPAR2_203660
   KEGG R07385